Fatty acid synthesis in an organism or community that the file does not name
Subsystem of SRR9206296.asm1 (Gibbons-Lab/2021_microbiome_course_data), a genome-scale metabolic model of an organism or community that the file does not name. It holds 4 reactions and 6 genes.
The model file names no subsystems; reactions are grouped by the subsystem or pathway that their identifiers have in BiGG, VMH, KEGG or MetaCyc, so a group may be only a fragment of its pathway.

1. Fatty acid biosynthesis (n-C14:1)
   Dodecanoyl-ACP (n-C12:0ACP) + 2 H+ + Malonyl-[acyl-carrier protein] + NADPH -> Acyl carrier protein + CO2 + H2O + NADP+ + Cis-tetradec-7-enoyl-[acyl-carrier protein] (n-C14:1)  (cytosol)
   Genes: (k141_18_20 and k141_28_2 and k141_6_8) or (k141_18_20 and k141_28_2 and k141_31_57 and k141_6_8)

2. B-ketoacyl synthetase (octadecanoate), EC 2.3.1.41
   Acetyl-CoA + 23 H+ + 8 Malonyl CoA + 16 NADPH -> 8 CO2 + 9 CoA + 7 H2O + 16 NADP+ + Octadecanoate (n-C18:0)  (cytosol)
   Genes: (k141_28_2 and k141_31_57 and k141_57_69 and k141_6_8) or (k141_28_2 and k141_31_57 and k141_57_69 and k141_64_402 and k141_6_8)

3. B-ketoacyl synthetase (n-C18:1)
   Acetyl-CoA + 22 H+ + 8 Malonyl CoA + 15 NADPH -> 8 CO2 + 9 CoA + 7 H2O + 15 NADP+ + Octadecenoate (n-C18:1)  (cytosol)
   Genes: (k141_28_2 and k141_31_57 and k141_57_69 and k141_6_8) or (k141_28_2 and k141_31_57 and k141_57_69 and k141_64_402 and k141_6_8)

4. B-ketoacyl synthetase (n-C16:1)
   Acetyl-CoA + 19 H+ + 7 Malonyl CoA + 13 NADPH -> 7 CO2 + 8 CoA + 6 H2O + Hexadecenoate (n-C16:1) + 13 NADP+  (cytosol)
   Genes: (k141_28_2 and k141_31_57 and k141_57_69 and k141_6_8) or (k141_28_2 and k141_31_57 and k141_57_69 and k141_64_402 and k141_6_8)

Genes: k141_18_20, k141_28_2, k141_6_8, k141_31_57, k141_57_69, k141_64_402